One subsystem of 2014_08_09_imbalanced_rxns (marichards/methanococcus), a genome-scale metabolic model of an organism or community that the file does not name: 18 reactions and 4 genes.
The model file names no subsystems; reactions are grouped by the subsystem or pathway that their identifiers have in BiGG, VMH, KEGG or MetaCyc, so a group may be only a fragment of its pathway.

1. 2-Dehydro-3-deoxy-D-octonate-8-phosphate, EC 2.5.1.55, 4.1.2.16
   H2O + Phosphoenolpyruvate + D-Arabinose5-phosphate => H + Phosphate + 3-Deoxy-D-manno-octulosonate8-phosphate  (cytosol)

2. 3-Deoxy-D-manno-octulosonate-8-phosphate 8-phosphohydrolase, EC 3.1.3.45
   H2O + 3-Deoxy-D-manno-octulosonate8-phosphate => H + Phosphate + KDO  (cytosol)

3. CTP:3-deoxy-D-manno-octulosonate cytidylyltransferase, EC 2.7.7.38
   CTP + KDO => PPi + CMP-KDO  (cytosol)

4. 3-deoxy-D-manno-octulosonic acid transferase, EC 2.4.99.12
   Lipid_IVA + CMP-KDO => CMP + KDO-lipid_IVA  (cytosol)

5. 3-deoxy-D-manno-octulosonic acid transferase, EC 2.4.99.13
   KDO-lipid_IVA + CMP-KDO => CMP + kdo2-lipid_iva  (cytosol)

6. Endotoxin Synthesis (lauroyl transferase), EC 2.3.1.-, 2.3.1.241
   Dodecanoyl-ACP + kdo2-lipid_iva => ACP + Lauroyl-KDO2-lipid_IVA  (cytosol)

7. Endotoxin Synthesis (myristoyl transferase), EC 2.3.1.-
   Lauroyl-KDO2-lipid_IVA + Myristoyl-ACP => ACP + kdo2-lipid_a  (cytosol)

8. (R)-3-Hydroxytetradecanoly-[acyl-carrier-protein]:UDP-N-acetyl-, EC 2.3.1.129
   UDP-N-acetylglucosamine + HMA => ACP + UDP-3-O-beta-hydroxymyristoyl-N-acetylglucosamine  (cytosol)
   Genes: mmp0350

9. UDP-3-O-acetylglucosamine deacetylase, EC 3.5.1.108
   H2O + UDP-3-O-beta-hydroxymyristoyl-N-acetylglucosamine => Acetate + UDP-3-O-beta-hydroxymyristoyl-D-glucosamine  (cytosol)

10. UDP-3-O-(3-hydroxymyristoyl)glucosamine acyltransferase, EC 2.3.1.191
   HMA + UDP-3-O-beta-hydroxymyristoyl-D-glucosamine => H + ACP + UDP-2_3-bis3-hydroxytetradecanoylglucosamine  (cytosol)

11. UDP-2,3-bis(3-hydroxytetradecanoyl)glucosamine diphosphatase, EC 3.6.1.54
   H2O + UDP-2_3-bis3-hydroxytetradecanoylglucosamine => UMP + Lipid_X  (cytosol)

12. UDP-2,3-bis(3-hydroxytetradecanoyl)-beta-D-glucosamine:2,3-bis-(3-, EC 2.4.1.182
   Lipid_X + UDP-2_3-bis3-hydroxytetradecanoylglucosamine => UDP + Lipid_A_disaccharide  (cytosol)

13. ATP:2,3,2',3'-tetrakis(3-hydroxytetradecanoyl)-D-glucosaminyl-beta-, EC 2.7.1.130
   ATP + Lipid_A_disaccharide => ADP + Lipid_IVA  (cytosol)

14. sedoheptulose 7-phosphate isomerase, EC 5.3.1.28
   Sedoheptulose7-phosphate => D-Glycero-D-manno-heptose7-phosphate  (cytosol)

15. D-glycero-D-manno-heptose 7-phosphate kinase, EC 2.7.1.167
   ATP + D-Glycero-D-manno-heptose7-phosphate => ADP + D-Glycero-D-manno-heptose1-7-bisphosphate  (cytosol)

16. D-glycero-D-manno-heptose 1,7-bisphosphate phosphatase, EC 3.1.3.82
   H2O + D-Glycero-D-manno-heptose1-7-bisphosphate => H + Phosphate + D-Glycero-D-manno-heptose1-phosphate  (cytosol)
   Genes: mmp0359 and mmp1170 and mmp0590

17. D-glycero-D-manno-hepose 1-phosphate adenyltransferase, EC 2.7.7.70
   ATP + D-Glycero-D-manno-heptose1-phosphate => PPi + ADP-D-glycero-D-manno-heptose  (cytosol)

18. ADP-D-glycero-D-manno-heptose 6-epimerase, EC 5.1.3.20
   ADP-D-glycero-D-manno-heptose => ADP-L-glycero-D-manno-heptose  (cytosol)

Subsystem: Lipopolysaccharide biosynthesis